Organism: Mus musculus
Category: Metabolic
Propagated by homology from PW023429

## Description
A triglyceride (TG, triacylglycerol, TAG, or triacylglyceride) is an ester derived from glycerol and three fatty acids. Triglycerides are the main constituents of body fat in humans and other animals, as well as vegetable fat. They are also present in the blood to enable the bidirectional transference of adipose fat and blood glucose from the liver, and are a major component of human skin oils. (Wikipedia) De novo biosynthesis of triglycerides is also known as the phosphatidic acid pathway, and it is mainly associated with the liver and adipose tissue. All membrane-localized enzymes are coloured dark green in the image. First, dihydroxyacetone phosphate (or glycerone phosphate) from glycolysis is used by the cytosolic enzyme glycerol-3-phosphate dehydrogenase [NAD(+)] to synthesize sn-glycerol 3-phosphate. Second, the mitochondrial outer membrane enzyme glycerol-3-phosphate acyltransferase esterifies an acyl-group to the sn-1 position of sn-glycerol 3-phosphate to form 1-acyl-sn-glycerol 3-phosphate (lysophosphatidic acid or LPA). The next three steps are localized to the endoplasmic reticulum membrane. The enzyme 1-acyl-sn-glycerol-3-phosphate acyltransferase converts LPA into phosphatidic acid (1,2-diacyl-sn-glycerol 3-phosphate) by esterifying an acyl-group to the sn-2 position of the glycerol backbone. Next, magnesium-dependent phosphatidate phosphatase catalyzes the conversion of phosphatidic acid into diacylglycerol. Last, the enzyme diacylglycerol O-acyltransferase synthesizes triacylglycerol from diacylglycerol and a fatty acyl-CoA.

## Reactions among these elements
1. Dihydroxyacetone phosphate + NADH => Glycerol 3-phosphate + NAD; catalysed by Glycerol-3-phosphate dehydrogenase [NAD(+)], cytoplasmic (Gpd1)
2. Oleoyl-CoA + Glycerol 3-phosphate => Coenzyme A + LysoPA(18:1(9Z)/0:0); catalysed by Glycerol-3-phosphate acyltransferase (Gpam), glycerol-3-phosphate acyltransferase
3. LysoPA(18:1(9Z)/0:0) + Docosahexaenoyl-CoA => Coenzyme A + PA(18:1(9Z)/22:6(4Z,7Z,10Z,13Z,16Z,19Z)); catalysed by 1-Acyl-sn-glycerol-3-phosphate acyltransferase (Agpat2)
4. PA(18:1(9Z)/22:6(4Z,7Z,10Z,13Z,16Z,19Z)) + Water => DG(18:1(9Z)/22:6(4Z,7Z,10Z,13Z,16Z,19Z)/0:0) + Phosphate; catalysed by Phosphatidate phosphatase (Lpin1)
5. DG(18:1(9Z)/22:6(4Z,7Z,10Z,13Z,16Z,19Z)/0:0) + Linoleoyl-CoA => TG(18:1(9Z)/22:6(4Z,7Z,10Z,13Z,16Z,19Z)/18:2(9Z,12Z)) + Coenzyme A; catalysed by Diacylglycerol O-acyltransferase

## Proteins
Glycerol-3-phosphate dehydrogenase [NAD(+)], cytoplasmic (Gpd1, P13707); Glycerol-3-phosphate dehydrogenase [NAD(+)], cytoplasmic (Gpd1, Q5DTS5); Glycerol-3-phosphate acyltransferase; 1-acyl-sn-glycerol-3-phosphate acyltransferase

## Genes in the diagram
Gpam, Agpat1, Lpin1, Dgat1

## Metabolites
Coenzyme A; DG(18:1(9Z)/22:6(4Z,7Z,10Z,13Z,16Z,19Z)/0:0); Dihydroxyacetone phosphate; Docosahexaenoyl-CoA; Glycerol 3-phosphate; Hydrogen Ion; Linoleoyl-CoA; LysoPA(18:1(9Z)/0:0); NAD; NADH; Oleoyl-CoA; PA(18:1(9Z)/22:6(4Z,7Z,10Z,13Z,16Z,19Z)); Phosphate; TG(18:1(9Z)/22:6(4Z,7Z,10Z,13Z,16Z,19Z)/18:2(9Z,12Z)); Water

Pathway: De Novo Triacylglycerol Biosynthesis TG(18:1(9Z)/22:6(4Z,7Z,10Z,13Z,16Z,19Z)/18:2(9Z,12Z)) (PW137743)